Peptidoglycan biosynthesis in Staphylococcus capitis
Subsystem of 29388.0 (lanl/friendlyNets), a genome-scale metabolic model of Staphylococcus capitis. It holds 8 reactions and 6 genes.
The model file names no subsystems; reactions are grouped by the subsystem or pathway that their identifiers have in BiGG, VMH, KEGG or MetaCyc, so a group may be only a fragment of its pathway.

1. UDP-N-acetylmuramoyl-L-alanyl-D-glutamate:L-lysine gamma-ligase (ADP-forming), EC 6.3.2.7
   UDP-N-acetylmuramoyl-L-alanyl-D-glutamate + ATP + L-Lysine -> UDP-N-acetylmuramoyl-L-alanyl-D-glutamyl-L-lysine + ADP + Phosphate + H+  (cytosol)
   Genes: WP_002452886.1

2. UDP-N-acetylmuramoyl-L-alanyl-D-glutamyl-L-lysine:alanyl-D-alanine, EC 6.3.2.10
   Ala-Ala + UDP-N-acetylmuramoyl-L-alanyl-gamma-D-glutamyl-L-lysine + ATP -> ADP + Phosphate + H+ + UDPMurAc(oyl-L-Ala-D-gamma-Glu-L-Lys-D-Ala-D-Ala)  (cytosol)
   Genes: WP_016898669.1

3. UDPMurAc(oyl-L-Ala-D-gamma-Glu-L-Lys-D-Ala-D-Ala):undecaprenyl-phosphate phospho-N-acetylmuramoyl-pentapeptide-transferase, EC 2.7.8.13
   Undecaprenylphosphate + UDPMurAc(oyl-L-Ala-D-gamma-Glu-L-Lys-D-Ala-D-Ala) <-> MurAc(oyl-L-Ala-D-gamma-Glu-L-Lys-D-Ala-D-Ala)-diphospho- undecaprenol + UMP  (cytosol)
   Genes: WP_002453017.1

4. UDP-N-acetylmuramoyl-L-alanyl-gamma-D-glutamyl-meso-2,6-diaminopimeloyl-D-alanyl-D-alanine:undecaprenyl-phosphate phospho-N-acetylmuramoyl-pentapeptide-transferase, EC 2.7.8.13
   UDP-N-acetylmuramoyl-L-alanyl-D-glutamyl-6-carboxy-L-lysyl-D-alanyl- D-alanine + Undecaprenylphosphate <-> UMP + Undecaprenyl-diphospho-N-acetylmuramoyl-L-alanyl-D-glutamyl-meso-2-6-diaminopimeloyl-D-alanyl-D-alanine  (cytosol)
   Genes: WP_002453017.1

5. UDP-N-acetyl-D-glucosamine:undecaprenyl-diphospho-N-acetylmuramoyl-L-alanyl-gamma-D-glutamyl-meso-2,6-diaminopimeloyl-D-alanyl-D-alanine 4-beta-N-acetylglucosaminlytransferase, EC 2.4.1.227
   UDP-N-acetylglucosamine + Undecaprenyl-diphospho-N-acetylmuramoyl-L-alanyl-D-glutamyl-meso-2-6-diaminopimeloyl-D-alanyl-D-alanine <-> Undecaprenyl-diphospho-N-acetylmuramoyl--N-acetylglucosamine-L-ala-D-glu-meso-2-6-diaminopimeloyl-D-ala-D-ala + UDP  (cytosol)
   Genes: WP_267263353.1

6. UDP-N-acetyl-D-glucosamine:N-acetyl-alpha-D-muramyl(oyl-L-Ala-gamma-D-Glu-L-Lys-D-Ala-D-Ala)-diphosphoundecaprenol 4-beta-N-acetylglucosaminlytransferase, EC 2.4.1.227
   UDP-N-acetylglucosamine + MurAc(oyl-L-Ala-D-gamma-Glu-L-Lys-D-Ala-D-Ala)-diphospho- undecaprenol <-> UDP + Undecaprenyl-diphospho-N-acetylmuramoyl-(N-acetylglucosamine)-L-alanyl-gamma-D-glutamyl-L-lysyl-D-alanyl-D-alanine  (cytosol)
   Genes: WP_267263353.1

7. Undecaprenyl-diphospho-N-acetylmuramoyl-(N-acetylglucosamine)-L-alanyl-gamma-D-glutamyl-L-lysyl-D-alanyl-D-alanine:ammonia ligase (ADP-forming), EC 6.3.5.-
   Undecaprenyl-diphospho-N-acetylmuramoyl-(N-acetylglucosamine)-L-alanyl-gamma-D-glutamyl-L-lysyl-D-alanyl-D-alanine + ATP + NH3 -> Undecaprenyl-diphospho-N-acetylmuramoyl-(N-acetylglucosamine)-L-alanyl-D-isoglutaminyl-L-lysyl-D-alanyl-D-alanine + ADP + Phosphate + H+  (cytosol)
   Genes: WP_002453139.1

8. Undecaprenyl-diphosphate phosphohydrolase, EC 3.6.1.27
   H2O + Bactoprenyl diphosphate -> Phosphate + 2 H+ + Undecaprenylphosphate  (cytosol)
   Genes: WP_002452678.1